One subsystem of Path2Models BMID000000142711, a genome-scale metabolic model of Lactococcus lactis subsp. cremoris A76: 18 reactions and 18 genes.
The model assigns no subsystems; reactions are grouped by the KEGG pathway of their KEGG reaction, so a group may be only a fragment of its pathway. Arrows are two-way because the pipeline did not curate directions.

1. alpha-D-Glucose 6-phosphate ketol-isomerase, EC 5.3.1.9
   beta-D-fructofuranose 6-phosphate(2-) <=> alpha-D-glucose 6-phosphate(2-)  (intracellular)
   Genes: llh_12570

2. ATP:alpha-D-glucose 6-phosphotransferase, EC 2.7.1.1, 2.7.1.2
   H(+) + alpha-D-glucose 6-phosphate(2-) + ADP <=> ATP + alpha-D-glucose  (intracellular)
   Genes: llh_11680

3. sucrose alpha-glucohydrolase, EC 3.2.1.20, 3.2.1.21, 3.2.1.22, 3.2.1.26, 3.2.1.48
   sucrose + H2O <=> beta-D-fructofuranose + alpha-D-glucose  (intracellular)
   Genes: llh_4045

4. maltose glucohydrolase, EC 3.2.1.20
   maltose + H2O <=> 2 alpha-D-glucose  (intracellular)
   Genes: llh_4045 or llh_9480 or llh_9485

5. alpha-D-Glucose 6-phosphate phosphohydrolase, EC 3.1.3.9
   H2O + alpha-D-glucose 6-phosphate(2-) <=> phosphate + alpha-D-glucose  (intracellular)
   Genes: llh_11680

6. ATP:D-fructose 6-phosphotransferase, EC 2.7.1.1, 2.7.1.4
   H(+) + ADP + beta-D-fructofuranose 6-phosphate(2-) <=> beta-D-fructofuranose + ATP  (intracellular)
   Genes: llh_5275

7. UDP-glucose:NAD+ 6-oxidoreductase, EC 1.1.1.22
   H2O + UDP-D-glucose(2-) + 2 NAD(+) <=> 3 H(+) + 2 NADH(2-) + UDP-alpha-D-glucuronate(3-)  (intracellular)
   Genes: llh_0455

8. protein-Npi-phospho-L-histidine:sugar phosphotransferase, EC 2.7.1.69
   2 H(+) + Sucrose 6-phosphate + Protein histidine <=> sucrose + Protein N(pi)-phospho-L-histidine  (intracellular)
   Genes: llh_6245

9. Maltose:phosphate 1-beta-D-glucosyltransferase, EC 2.4.1.8
   maltose + phosphate <=> D-glucopyranose + beta-D-glucose 1-phosphate(2-)  (intracellular)
   Genes: llh_4050

10. beta-D-Glucose 1-phosphate 1,6-phosphomutase, EC 5.4.2.6
   beta-D-glucose 1-phosphate(2-) <=> beta-D-glucose 6-phosphate(2-)  (intracellular)
   Genes: llh_2530

11. 1,4-alpha-D-Glucan:1,4-alpha-D-glucan 4-alpha-D-glycosyltransferase, EC 2.4.1.25
   maltose <=> D-glucopyranose + linear maltodextrin  (intracellular)
   Genes: llh_9480 or llh_9485 or llh_4045

12. 1,4-alpha-D-Glucan:1,4-alpha-D-glucan 6-alpha-D-(1,4-alpha-D-glucano)-transferase, EC 2.4.1.18
   linear maltodextrin <=> starch  (intracellular)
   Genes: llh_0905

13. 1,4-alpha-D-Glucan glucanohydrolase, EC 3.2.1.1
   starch <=> starch + H2O  (intracellular)
   Genes: llh_4040

14. 1,4-alpha-D-Glucan:orthophosphate alpha-D-glucosyltransferase, EC 2.4.1.1
   linear maltodextrin + alpha-D-glucose 1-phosphate(2-) <=> starch + phosphate  (intracellular)
   Genes: llh_9455

15. ADP-glucose:1,4-alpha-D-glucan 4-alpha-D-glucosyltransferase, EC 2.4.1.21
   linear maltodextrin + ADP <=> ADP-D-glucose + linear maltodextrin  (intracellular)
   Genes: llh_9460

16. ATP:alpha-D-glucose-1-phosphate adenylyltransferase, EC 2.7.7.27
   H(+) + ATP + alpha-D-glucose 1-phosphate(2-) <=> diphosphate(3-) + ADP-D-glucose  (intracellular)
   Genes: llh_9470 or llh_9475

17. UTP:alpha-D-glucose-1-phosphate uridylyltransferase, EC 2.7.7.9
   H(+) + diphosphate(3-) + UDP-D-glucose(2-) <=> H(+) + UTP (3-) + alpha-D-glucose 1-phosphate(2-)  (intracellular)
   Genes: llh_7345

18. D-xylose xylohydrolase, EC 3.2.1.37
   H2O + 1,4-beta-D-Xylan <=> D-xylose + 1,4-beta-D-Xylan  (intracellular)
   Genes: llh_6500

Subsystem: Starch and sucrose metabolism